562.0 (lanl/friendlyNets): Reactions with no subsystem (part 2 of 3)
Organism: Escherichia coli
392 reactions and 274 genes.

129. Phosphatidylglycerol synthase (n-C14:1), EC 2.7.8.5
   Glycerol-3-phosphate + CDP-1,2-ditetradec-7-enoylglycerol <-> CMP + Phosphatidylglycerophosphate ditetradec-7-enoyl  (cytosol)
   Genes: MCZ6945525.1

130. phosphatidylglycerol phosphate phosphatase (n-C14:1), EC 3.1.3.27
   Phosphatidylglycerophosphate ditetradec-7-enoyl + H2O -> Phosphatidylglycerol ditetradec-7-enoyl + Phosphate + H+  (cytosol)
   Genes: MCZ6948471.1 or MCZ6949315.1

131. Lysophospholipase L2 (2-acylglycerophosphotidate, n-C14:0), EC 3.1.1.5
   2-tetradecanoyl-sn-glycerol 3-phosphate + H2O <-> 2 H+ + Glycerol-3-phosphate + Myristic acid  (cytosol)
   Genes: MCZ6947471.1

132. Glycerophosphodiester phosphodiesterase (Glycerophosphoserine), EC 3.1.4.46
   Glycerophosphoserine + H2O <-> L-Serine + H+ + Glycerol-3-phosphate  (cytosol)
   Genes: MCZ6947052.1

133. isohexadecanoyl-CDPdiacylglycerol-serine O-phosphatidyltransferase, EC 2.7.8.8
   CDP-1,2-diisohexadecanoylglycerol + L-Serine -> Diisohexadecanoylphosphatidylserine + CMP + 2 H+  (cytosol)
   Genes: MCZ6946199.1

134. isohexadecanoyl-phosphatidylserine decarboxylase, EC 4.1.1.65
   2 H+ + Diisohexadecanoylphosphatidylserine -> Diisohexadecanoylphosphatidylethanolamine + CO2  (cytosol)
   Genes: MCZ6947798.1

135. isotetradecanoyl-CDPdiacylglycerol-serine O-phosphatidyltransferase, EC 2.7.8.8
   CDP-1,2-diisotetradecanoylglycerol + L-Serine -> Diisotetradecanoylphosphatidylserine + CMP + 2 H+  (cytosol)
   Genes: MCZ6946199.1

136. isotetradecanoyl-phosphatidylserine decarboxylase, EC 4.1.1.65
   2 H+ + Diisotetradecanoylphosphatidylserine -> Diisotetradecanoylphosphatidylethanolamine + CO2  (cytosol)
   Genes: MCZ6947798.1

137. Phosphatidylserine syntase (n-C16:1), EC 2.7.8.8
   CDP-1,2-dihexadec-9-enoylglycerol + L-Serine -> phosphatidylserine dihexadec-9-enoyl + CMP + 2 H+  (cytosol)
   Genes: MCZ6946199.1

138. Phosphatidylserine decarboxylase (n-C16:1), EC 4.1.1.65
   2 H+ + phosphatidylserine dihexadec-9-enoyl -> phosphatidylethanolamine dihexadec-9enoyl + CO2  (cytosol)
   Genes: MCZ6947798.1

139. anteisopentadecanoyl-CDPdiacylglycerol-serine O-phosphatidyltransferase, EC 2.7.8.8
   CDP-1,2-dianteisopentadecanoylglycerol + L-Serine -> Dianteisopentadecanoylphosphatidylserine + CMP + 2 H+  (cytosol)
   Genes: MCZ6946199.1

140. anteisopentadecanoyl-phosphatidylserine decarboxylase, EC 4.1.1.65
   2 H+ + Dianteisopentadecanoylphosphatidylserine -> Dianteisopentadecanoylphosphatidylethanolamine + CO2  (cytosol)
   Genes: MCZ6947798.1

141. anteisoheptadecanoyl-CDPdiacylglycerol-serine O-phosphatidyltransferase, EC 2.7.8.8
   CDP-1,2-dianteisoheptadecanoylglycerol + L-Serine -> Dianteisoheptadecanoylphosphatidylserine + CMP + 2 H+  (cytosol)
   Genes: MCZ6946199.1

142. anteisoheptadecanoyl-phosphatidylserine decarboxylase, EC 4.1.1.65
   2 H+ + Dianteisoheptadecanoylphosphatidylserine -> Dianteisoheptadecanoylphosphatidylethanolamine + CO2  (cytosol)
   Genes: MCZ6947798.1

143. Phosphatidylserine syntase (n-C18:0), EC 2.7.8.8
   L-Serine + CDP-1,2-dioctadecanoylglycerol -> CMP + 2 H+ + phosphatidylserine dioctadecanoyl  (cytosol)
   Genes: MCZ6946199.1

144. Phosphatidylserine decarboxylase (n-C18:0), EC 4.1.1.65
   phosphatidylserine dioctadecanoyl + 2 H+ -> CO2 + phosphatidylethanolamine dioctadecanoyl  (cytosol)
   Genes: MCZ6947798.1

145. Phosphatidylserine syntase (n-C12:0), EC 2.7.8.8
   L-Serine + CDP-1,2-didodecanoylglycerol -> CMP + 2 H+ + phosphatidylserine didodecanoyl  (cytosol)
   Genes: MCZ6946199.1

146. Phosphatidylserine decarboxylase (n-C12:0), EC 4.1.1.65
   phosphatidylserine didodecanoyl + 2 H+ -> phosphatidylethanolamine didodecanoyl + CO2  (cytosol)
   Genes: MCZ6947798.1

147. isopentadecanoyl-CDPdiacylglycerol-serine O-phosphatidyltransferase, EC 2.7.8.8
   L-Serine + CDP-1,2-diisopentadecanoylglycerol -> CMP + 2 H+ + Diisopentadecanoylphosphatidylserine  (cytosol)
   Genes: MCZ6946199.1

148. isopentadecanoyl-phosphatidylserine decarboxylase, EC 4.1.1.65
   Diisopentadecanoylphosphatidylserine + 2 H+ -> Diisopentadecanoylphosphatidylethanolamine + CO2  (cytosol)
   Genes: MCZ6947798.1

149. isoheptadecanoyl-CDPdiacylglycerol-serine O-phosphatidyltransferase, EC 2.7.8.8
   CDP-1,2-diisoheptadecanoylglycerol + L-Serine -> Diisoheptadecanoylphosphatidylserine + CMP + 2 H+  (cytosol)
   Genes: MCZ6946199.1

150. isoheptadecanoyl-phosphatidylserine decarboxylase, EC 4.1.1.65
   2 H+ + Diisoheptadecanoylphosphatidylserine -> Diisoheptadecanoylphosphatidylethanolamine + CO2  (cytosol)
   Genes: MCZ6947798.1

151. Phosphatidylserine syntase (n-C14:1), EC 2.7.8.8
   L-Serine + CDP-1,2-ditetradec-7-enoylglycerol -> CMP + 2 H+ + phosphatidylserine ditetradec-7-enoyl  (cytosol)
   Genes: MCZ6946199.1

152. Phosphatidylserine decarboxylase (n-C14:1), EC 4.1.1.65
   phosphatidylserine ditetradec-7-enoyl + 2 H+ -> CO2 + phosphatidylethanolamine ditetradec-7-enoyl  (cytosol)
   Genes: MCZ6947798.1

153. Phosphatidylserine syntase (n-C16:0), EC 2.7.8.8
   L-Serine + CDP-1,2-dihexadecanoylglycerol -> CMP + 2 H+ + phosphatidylserine dihexadecanoyl  (cytosol)
   Genes: MCZ6946199.1

154. Phosphatidylserine decarboxylase (n-C16:0), EC 4.1.1.65
   phosphatidylserine dihexadecanoyl + 2 H+ -> CO2 + phosphatidylethanolamine dihexadecanoyl  (cytosol)
   Genes: MCZ6947798.1

155. anteisoheptadecanoyl-glycerol-3-phosphate O-acyltransferase, EC 2.3.1.15
   Glycerol-3-phosphate + fa12coa -> 1-anteisoheptadecanoyl-sn-glycerol 3-phosphate + CoA  (cytosol)
   Genes: MCZ6947684.1

156. glycerol-3-phosphate: acyl-coa acyltransferase (16:0), EC 2.3.1.15
   H+ + Glycerol-3-phosphate + Palmitoyl-CoA -> CoA + 1-hexadecanoyl-sn-glycerol 3-phosphate  (cytosol)
   Genes: MCZ6947684.1

157. anteisoheptadecanoyl-CDPdiacylglycerol:sn-glycerol-3-phosphate 3-phosphatidyltransferase, EC 2.7.8.5
   Glycerol-3-phosphate + CDP-1,2-dianteisoheptadecanoylglycerol <-> CMP + Dianteisoheptadecanoylphosphatidylglycerophosphate  (cytosol)
   Genes: MCZ6945525.1

158. anteisoheptadecanoyl-Phosphatidylglycerophosphate phosphohydrolase, EC 3.1.3.27
   Dianteisoheptadecanoylphosphatidylglycerophosphate + H2O -> Dianteisoheptadecanoylphosphatidylglycerol + Phosphate + H+  (cytosol)
   Genes: MCZ6948471.1 or MCZ6949315.1

159. isoheptadecanoyl-CDPdiacylglycerol:sn-glycerol-3-phosphate 3-phosphatidyltransferase, EC 2.7.8.5
   Glycerol-3-phosphate + CDP-1,2-diisoheptadecanoylglycerol <-> CMP + Diisoheptadecanoylphosphatidylglycerophosphate  (cytosol)
   Genes: MCZ6945525.1

160. isoheptadecanoyl-Phosphatidylglycerophosphate phosphohydrolase, EC 3.1.3.27
   Diisoheptadecanoylphosphatidylglycerophosphate + H2O -> Diisoheptadecanoylphosphatidylglycerol + Phosphate + H+  (cytosol)
   Genes: MCZ6948471.1 or MCZ6949315.1

161. Lysophospholipase L1 (2-acylglycerophosphotidate, n-C16:1) (periplasm), EC 3.1.1.5
   H2O + 1-hexadec-9-enoyl-sn-glycerol 3-phosphate <-> 2 H+ + Glycerol-3-phosphate + hexadecenoate  (cytosol)
   Genes: MCZ6947471.1

162. isotetradecanoyl-CDPdiacylglycerol:sn-glycerol-3-phosphate 3-phosphatidyltransferase, EC 2.7.8.5
   Glycerol-3-phosphate + CDP-1,2-diisotetradecanoylglycerol <-> CMP + Diisotetradecanoylphosphatidylglycerophosphate  (cytosol)
   Genes: MCZ6945525.1

163. isotetradecanoyl-Phosphatidylglycerophosphate phosphohydrolase, EC 3.1.3.27
   Diisotetradecanoylphosphatidylglycerophosphate + H2O -> Diisotetradecanoylphosphatidylglycerol + Phosphate + H+  (cytosol)
   Genes: MCZ6948471.1 or MCZ6949315.1

164. Phosphatidylglycerol synthase (n-C12:0), EC 2.7.8.5
   Glycerol-3-phosphate + CDP-1,2-didodecanoylglycerol <-> CMP + Phosphatidylglycerophosphate didodecanoyl  (cytosol)
   Genes: MCZ6945525.1

165. phosphatidylglycerol phosphate phosphatase (n-C14:0), EC 3.1.3.27
   Phosphatidylglycerophosphate didodecanoyl + H2O -> Phosphatidylglycerol didodecanoyl + Phosphate + H+  (cytosol)
   Genes: MCZ6948471.1 or MCZ6949315.1

166. Phosphatidylglycerol synthase (n-C16:1), EC 2.7.8.5
   Glycerol-3-phosphate + CDP-1,2-dihexadec-9-enoylglycerol <-> CMP + Phosphatidylglycerophosphate dihexadec-9-enoyl  (cytosol)
   Genes: MCZ6945525.1

167. phosphatidylglycerol phosphate phosphatase (n-C16:1), EC 3.1.3.27
   Phosphatidylglycerophosphate dihexadec-9-enoyl + H2O -> Phosphatidylglycerol dihexadec-9-enoyl + Phosphate + H+  (cytosol)
   Genes: MCZ6948471.1 or MCZ6949315.1

168. Lysophospholipase L1 (2-acylglycerophosphoglycerol, n-C16:1) (periplasm), EC 3.1.1.5
   1-Acyl-sn-glycero-3-phosphoglycerol hexadec-9-enoyl + H2O <-> H+ + Glycerophosphoglycerol + hexadecenoate  (cytosol)
   Genes: MCZ6947471.1

169. Glycerophosphodiester phosphodiesterase (Glycerophosphoglycerol), EC 3.1.4.46
   Glycerophosphoglycerol + H2O -> Glycerol + H+ + Glycerol-3-phosphate  (cytosol)
   Genes: MCZ6947052.1

170. Lysophospholipase L2 (2-acylglycerophosphoglycerol, n-C12:0), EC 3.1.1.5
   2-Acyl-sn-glycero-3-phosphoglycerol dodecanoyl + H2O <-> H+ + ddca + Glycerophosphoglycerol  (cytosol)
   Genes: MCZ6947471.1

171. Lysophospholipase L1 (2-acylglycerophosphoethanolamine, n-C12:0) (periplasm), EC 3.1.1.5
   1-Acyl-sn-glycero-3-phosphoethanolamine dodecanoyl + H2O <-> H+ + Glycerophosphoethanolamine + ddca  (cytosol)
   Genes: MCZ6947471.1

172. Lysophospholipase L2 (2-acylglycerophosphoethanolamine, n-C18:1), EC 3.1.1.5
   2-Acyl-sn-glycero-3-phosphoethanolamine octadec-11-enoyl + H2O <-> H+ + Glycerophosphoethanolamine + octadecenoate  (cytosol)
   Genes: MCZ6947471.1

173. Lysophospholipase L2 (2-acylglycerophosphoethanolamine, n-C18:0), EC 3.1.1.5
   H2O + 2-Acyl-sn-glycero-3-phosphoethanolamine (n-C18:0) <-> H+ + Glycerophosphoethanolamine + ocdca  (cytosol)
   Genes: MCZ6947471.1

174. Lysophospholipase L1 (2-acylglycerophosphoethanolamine, n-C14:0) (periplasm), EC 3.1.1.5
   1-Acyl-sn-glycero-3-phosphoethanolamine tetradecanoyl + H2O <-> H+ + Glycerophosphoethanolamine + Myristic acid  (cytosol)
   Genes: MCZ6947471.1

175. Lysophospholipase L1 (2-acylglycerophosphoethanolamine, n-C16:0) (periplasm), EC 3.1.1.5
   1-Acyl-sn-glycero-3-phosphoethanolamine hexadecanoyl + H2O <-> H+ + Palmitate + Glycerophosphoethanolamine  (cytosol)
   Genes: MCZ6947471.1

176. Lysophospholipase L1 (2-acylglycerophosphoglycerol, n-C16:0) (periplasm), EC 3.1.1.5
   1-Acyl-sn-glycero-3-phosphoglycerol hexadecanoyl + H2O <-> H+ + Palmitate + Glycerophosphoglycerol  (cytosol)
   Genes: MCZ6947471.1

177. Lysophospholipase L1 (2-acylglycerophosphoglycerol, n-C18:0) (periplasm), EC 3.1.1.5
   1-Acyl-sn-glycero-3-phosphoglycerol octadecanoyl + H2O <-> H+ + ocdca + Glycerophosphoglycerol  (cytosol)
   Genes: MCZ6947471.1

178. 2-acyl-glycerophospho-ethanolamine acyltransferase (n-C18:0), EC 2.3.1.40
   ocdca + 2-Acyl-sn-glycero-3-phosphoethanolamine (n-C18:0) + ATP -> phosphatidylethanolamine dioctadecanoyl + PPi + AMP + H+  (cytosol)
   Genes: MCZ6946428.1 or MCZ6946428.1

179. 2-acyl-glycerophospho-glycerol acyltransferase (n-C18:0), EC 2.3.1.40
   2-Acyl-sn-glycero-3-phosphoglycerol octadecanoyl + ATP + ocdca -> Phosphatidylglycerol dioctadecanoyl + PPi + AMP + H+  (cytosol)
   Genes: MCZ6946428.1 or MCZ6946428.1

180. Phospholipase A1 (phosphatidate, n-C18:0) (periplasm), EC 3.1.1.32
   1,2-dioctadecanoyl-sn-glycerol 3-phosphate + H2O <-> H+ + ocdca + 2-octadecanoyl-sn-glycerol 3-phosphate  (cytosol)
   Genes: MCZ6947467.1

181. Lysophospholipase L2 (2-acylglycerophosphoglycerol, n-C18:0), EC 3.1.1.5
   H2O + 2-Acyl-sn-glycero-3-phosphoglycerol octadecanoyl <-> H+ + ocdca + Glycerophosphoglycerol  (cytosol)
   Genes: MCZ6947471.1

182. Lysophospholipase L1 (2-acylglycerophosphoglycerol, n-C14:1) (periplasm), EC 3.1.1.5
   1-Acyl-sn-glycero-3-phosphoglycerol tetradec-7-enoyl + H2O <-> H+ + Glycerophosphoglycerol + tetradecenoate  (cytosol)
   Genes: MCZ6947471.1

183. Lysophospholipase L2 (2-acylglycerophosphoglycerol, n-C14:0), EC 3.1.1.5
   2-Acyl-sn-glycero-3-phosphoglycerol tetradecanoyl + H2O <-> H+ + Glycerophosphoglycerol + Myristic acid  (cytosol)
   Genes: MCZ6947471.1

184. Lysophospholipase L2 (2-acylglycerophosphoglycerol, n-C18:1), EC 3.1.1.5
   H2O + 2-Acyl-sn-glycero-3-phosphoglycerol octadec-11-enoyl <-> H+ + Glycerophosphoglycerol + octadecenoate  (cytosol)
   Genes: MCZ6947471.1

185. Lysophospholipase L1 (2-acylglycerophosphoglycerol, n-C12:0) (periplasm), EC 3.1.1.5
   1-Acyl-sn-glycero-3-phosphoglycerol dodecanoyl + H2O <-> H+ + ddca + Glycerophosphoglycerol  (cytosol)
   Genes: MCZ6947471.1

186. Lysophospholipase L1 (2-acylglycerophosphoglycerol, n-C14:0) (periplasm), EC 3.1.1.5
   1-Acyl-sn-glycero-3-phosphoglycerol tetradecanoyl + H2O <-> H+ + Glycerophosphoglycerol + Myristic acid  (cytosol)
   Genes: MCZ6947471.1

187. Lysophospholipase L1 (2-acylglycerophosphoglycerol, n-C18:1) (periplasm), EC 3.1.1.5
   1-Acyl-sn-glycero-3-phosphoglycerol octadec-11-enoyl + H2O <-> H+ + Glycerophosphoglycerol + octadecenoate  (cytosol)
   Genes: MCZ6947471.1

188. Lysophospholipase L2 (2-acylglycerophosphoglycerol, n-C16:1), EC 3.1.1.5
   H2O + 2-Acyl-sn-glycero-3-phosphoglycerol hexadec-9-enoyl <-> H+ + Glycerophosphoglycerol + hexadecenoate  (cytosol)
   Genes: MCZ6947471.1

189. 2-acyl-glycerophospho-glycerol acyltransferase (n-C16:1), EC 2.3.1.40
   2-Acyl-sn-glycero-3-phosphoglycerol hexadec-9-enoyl + ATP + hexadecenoate -> PPi + AMP + H+ + Phosphatidylglycerol dihexadec-9-enoyl  (cytosol)
   Genes: MCZ6946428.1 or MCZ6946428.1

190. fatty-acid--CoA ligase (hexadecenoate), peroxisomal
   ATP + CoA + hexadecenoate -> Hexadecenoyl-CoA + PPi + AMP  (cytosol)
   Genes: MCZ6945417.1

191. Lysophospholipase L2 (2-acylglycerophosphoethanolamine, n-C16:1), EC 3.1.1.5
   2-Acyl-sn-glycero-3-phosphoethanolamine hexadec-9-enoyl + H2O <-> H+ + Glycerophosphoethanolamine + hexadecenoate  (cytosol)
   Genes: MCZ6947471.1

192. Lysophospholipase L1 (2-acylglycerophosphoethanolamine, n-C14:1) (periplasm), EC 3.1.1.5
   1-Acyl-sn-glycero-3-phosphoethanolamine tetradec-7-enoyl + H2O <-> H+ + Glycerophosphoethanolamine + tetradecenoate  (cytosol)
   Genes: MCZ6947471.1

193. 2-acyl-glycerophospho-ethanolamine acyltransferase (n-C14:1), EC 2.3.1.40
   tetradecenoate + 2-Acyl-sn-glycero-3-phosphoethanolamine tetradec-7-enoyl + ATP -> phosphatidylethanolamine ditetradec-7-enoyl + PPi + AMP + H+  (cytosol)
   Genes: MCZ6946428.1 or MCZ6946428.1

194. 2-acyl-glycerophospho-glycerol acyltransferase (n-C18:1), EC 2.3.1.40
   octadecenoate + 2-Acyl-sn-glycero-3-phosphoglycerol octadec-11-enoyl + ATP -> Phosphatidylglycerol dioctadec-11-enoyl + PPi + AMP + H+  (cytosol)
   Genes: MCZ6946428.1 or MCZ6946428.1

195. 2-acyl-glycerophospho-ethanolamine acyltransferase (n-C18:1), EC 2.3.1.40
   ATP + octadecenoate + 2-Acyl-sn-glycero-3-phosphoethanolamine octadec-11-enoyl -> phosphatidylethanolamine dioctadec-11-enoyl + PPi + AMP + H+  (cytosol)
   Genes: MCZ6946428.1 or MCZ6946428.1

196. fatty-acid--CoA ligase (octadecenoate)
   ATP + CoA + octadecenoate -> Octadecenoyl-CoA + PPi + AMP  (cytosol)
   Genes: MCZ6945417.1

197. DNA replication
   -> DNA replication  (cytosol)
   Genes: MCZ6947973.1 or MCZ6947892.1 or MCZ6946693.1 or MCZ6948207.1 or MCZ6945458.1 or MCZ6948057.1 or (MCZ6949308.1 and MCZ6947354.1 and (MCZ6947701.1 or MCZ6949504.1) and MCZ6948181.1 and MCZ6947351.1 and MCZ6947582.1 and MCZ6948670.1 and MCZ6945823.1 and MCZ6947353.1 and MCZ6949150.1 and MCZ6948525.1)

198. Sulfate adenyltransferase
   GTP + Sulfate + H2O + ATP -> GDP + APS + Phosphate + PPi + H+  (cytosol)
   Genes: MCZ6946347.1

199. L-allo-threonine dehydrogenase
   NADP + L-Allothreonine <-> NADPH + L-2-Amino-acetoacetate + H+  (cytosol)
   Genes: MCZ6945149.1

200. O-Succinylbenzoyl-CoA 1,4-dihydroxy-2-naphthoate-lyase, EC 4.1.3.36
   Succinylbenzoyl-CoA -> CoA + 1-4-Dihydroxy-2-naphthoate  (cytosol)
   Genes: MCZ6945855.1

201. succinate dehyrdogenase
   FADH2 + Ubiquinone-8 -> FAD + H+ + Ubiquinol-8  (cytosol)
   Genes: MCZ6948741.1 or MCZ6948742.1

202. 12-methyl-3-hydroxy-tetra-decanoyl-ACP hydro-lyase, EC 4.2.1.0
   12-methyl-3-hydroxy-tetra-decanoyl-ACP <-> 12-methyl-trans-tetra-dec-2-enoyl-ACP + H2O  (cytosol)
   Genes: MCZ6949015.1

203. 12-methyl-trans-tetra-dec-2-enoyl-ACP:NAD+ oxidoreductase (A-specific), EC 1.3.1.0
   NADH + H+ + 12-methyl-trans-tetra-dec-2-enoyl-ACP -> 12-methyl-tetra-decanoyl-ACP + NAD  (cytosol)
   Genes: MCZ6949328.1

204. Lactose galactohydrolase, EC 3.2.1.108, 3.2.1.23
   LACT + H2O <-> D-Glucose + Galactose  (cytosol)
   Genes: MCZ6948400.1

205. Maltodextrin glucosidase (maltopentaose)
   Maltopentaose + H2O <-> Maltotetraose + D-Glucose  (cytosol)
   Genes: MCZ6948456.1

206. Maltodextrin glucosidase (maltohexaose)
   H2O + Maltohexaose <-> D-Glucose + Maltopentaose  (cytosol)
   Genes: MCZ6948456.1

207. D-glucose aldose-ketose-isomerase, EC 5.3.1.5
   D-Glucose <-> D-Fructose  (cytosol)
   Genes: MCZ6947190.1

208. ATP:D-fructose 6-phosphotransferase, EC 2.7.1.1, 2.7.1.4
   D-Fructose + ATP -> ADP + H+ + D-fructose-6-phosphate  (cytosol)
   Genes: MCZ6945969.1

209. D-Mannitol-1-phosphate:NAD+ 5-oxidoreductase, EC 1.1.1.17
   NAD + D-mannitol-1-phosphate <-> NADH + H+ + D-fructose-6-phosphate  (cytosol)
   Genes: MCZ6947232.1

210. D-mannose-6-phosphate aldose-ketose-isomerase, EC 5.3.1.8
   D-mannose-6-phosphate <-> D-fructose-6-phosphate  (cytosol)
   Genes: MCZ6945635.1 or MCZ6945189.1

211. D-glucose-6-phosphate aldose-ketose-isomerase, EC 5.3.1.9
   D-glucose-6-phosphate <-> D-fructose-6-phosphate  (cytosol)
   Genes: MCZ6947667.1

212. Amylomaltase (maltohexaose), EC 2.4.1.25
   Maltose + Maltohexaose <-> D-Glucose + Maltoheptaose  (cytosol)
   Genes: MCZ6947016.1

213. Maltodextrin phosphorylase (maltoheptaose)
   Maltoheptaose + Phosphate <-> Glucose-1-phosphate + Maltohexaose  (cytosol)
   Genes: MCZ6947017.1

214. Maltodextrin phosphorylase (maltopentaose)
   Phosphate + Maltopentaose <-> Glucose-1-phosphate + Maltotetraose  (cytosol)
   Genes: MCZ6947017.1 or MCZ6947036.1

215. 1,4-alpha-glucan-branching enzyme
   Phosphate + Glycogen <-> Glucose-1-phosphate + glycogen(n-1)  (cytosol)
   Genes: MCZ6947017.1 or MCZ6947036.1

216. Maltodextrin phosphorylase (maltohexaose)
   Phosphate + Maltohexaose <-> Glucose-1-phosphate + Maltopentaose  (cytosol)
   Genes: MCZ6947017.1 or MCZ6947036.1

217. glycogen synthase (ADPGlc), EC 2.4.1.21
   glycogen(n-1) + ADPglucose <-> Glycogen + ADP  (cytosol)
   Genes: MCZ6947037.1

218. P1,P5-bis(5'-adenosyl)pentaphosphate nucleotidohydrolase (ATP-forming), EC 3.6.1.61
   Bis(5'-adenosyl) pentaphosphate + H2O <-> ATP + ADP  (cytosol)
   Genes: MCZ6948048.1

219. 8-methyl-3-hydroxy-decanoyl-ACP hydro-lyase, EC 4.2.1.0
   8-methyl-3-hydroxy-decanoyl-ACP <-> 8-methyl-trans-dec-2-enoyl-ACP + H2O  (cytosol)
   Genes: MCZ6949015.1

220. 8-methyl-trans-dec-2-enoyl-ACP:NAD+ oxidoreductase (A-specific), EC 1.3.1.0
   NADH + H+ + 8-methyl-trans-dec-2-enoyl-ACP -> 8-methyl-decanoyl-ACP + NAD  (cytosol)
   Genes: MCZ6949328.1

221. Methyltransferase, EC 2.1.1.-
   S-Adenosyl-L-methionine + Tetrahydropteroyltri-L-glutamate -> S-Adenosyl-homocysteine + 5-Methyltetrahydropteroyltri-L-glutamate + H+  (cytosol)
   Genes: MCZ6947475.1

222. S-adenosyl-L-methionine:(E)-prop-1-ene-1,2,3-tricarboxylate 2'-O-methyltransferase, EC 2.1.1.144
   trans-Aconitate + S-Adenosyl-L-methionine <-> (E)-3-(Methoxycarbonyl)pent-2-enedioate + S-Adenosyl-homocysteine  (cytosol)
   Genes: MCZ6945128.1

223. diacylglycerol kinase (n-C14:1), EC 2.7.1.107
   1,2-Diacyl-sn-glycerol ditetradec-7-enoyl + ATP -> 1,2-ditetradec-7-enoyl-sn-glycerol 3-phosphate + ADP  (cytosol)
   Genes: MCZ6947685.1

224. CDP-diacylglycerol synthetase (n-C14:1), EC 2.7.7.41
   CTP + 1,2-ditetradec-7-enoyl-sn-glycerol 3-phosphate -> CDP-1,2-ditetradec-7-enoylglycerol + PPi + H+  (cytosol)
   Genes: MCZ6949398.1 or MCZ6948172.1

225. CDP-Diacylglycerol pyrophostatase (n-C14:1), EC 3.6.1.26
   H2O + CDP-1,2-ditetradec-7-enoylglycerol -> CMP + H+ + 1,2-ditetradec-7-enoyl-sn-glycerol 3-phosphate  (cytosol)
   Genes: MCZ6947564.1

226. anteisoheptadecanoyl-Diacylglycerol kinase, EC 2.7.1.107
   1,2-Dianteisoheptadecanoyl-sn-glycerol + ATP <-> 1,2-dianteisoheptadecanoyl-sn-glycerol 3-phosphate + ADP  (cytosol)
   Genes: MCZ6947685.1

227. anteisoheptadecanoyl-phosphatidate cytidylyltransferase, EC 2.7.7.41
   CTP + 1,2-dianteisoheptadecanoyl-sn-glycerol 3-phosphate -> PPi + H+ + CDP-1,2-dianteisoheptadecanoylglycerol  (cytosol)
   Genes: MCZ6949398.1 or MCZ6948172.1

228. 5-methyl-3-hydroxy-hexanoyl-ACP hydro-lyase, EC 4.2.1.0
   5-methyl-3-hydroxy-hexanoyl-ACP <-> 5-methyl-trans-hex-2-enoyl-ACP + H2O  (cytosol)
   Genes: MCZ6948177.1 or MCZ6949015.1

229. 5-methyl-trans-hex-2-enoyl-ACP:NAD+ oxidoreductase (A-specific), EC 1.3.1.0
   NADH + H+ + 5-methyl-trans-hex-2-enoyl-ACP -> 5-methyl-hexanoyl-ACP + NAD  (cytosol)
   Genes: MCZ6949328.1

230. FMNH2-dependent monooxygenase (sulfoacetate)
   FMNH2 + Sulfoacetate + O2 -> Glyoxalate + FMN + H2O + H+ + Sulfite  (cytosol)
   Genes: MCZ6949003.1

231. 7-methyl-3-hydroxy-octanoyl-ACP hydro-lyase, EC 4.2.1.0
   7-methyl-3-hydroxy-octanoyl-ACP <-> H2O + 7-methyl-trans-oct-2-enoyl-ACP  (cytosol)
   Genes: MCZ6949015.1 or MCZ6948177.1

232. 7-methyl-trans-oct-2-enoyl-ACP:NAD+ oxidoreductase (A-specific), EC 1.3.1.0
   7-methyl-trans-oct-2-enoyl-ACP + NADH + H+ -> 7-methyl-octanoyl-ACP + NAD  (cytosol)
   Genes: MCZ6949328.1

233. Spermidine acetyltransferase (N8), EC 2.3.1.57
   Acetyl-CoA + Spermidine -> N8-Acetylspermidine + CoA + H+  (cytosol)
   Genes: MCZ6945160.1

234. arsenate reductase
   Arsenate + 2 GSH + H+ <-> Oxidized glutathione + Arsenite + H2O  (cytosol)
   Genes: MCZ6949116.1

235. ATP:L-selenomethione S-adenosyltransferase, EC 2.5.1.6
   Selenomethionine + H2O + ATP -> Se-Adenosylselenomethionine + Phosphate + PPi + H+  (cytosol)
   Genes: MCZ6946560.1

236. (S)-Malate:oxygen oxidoreductase, EC 1.1.3.3
   O2 + L-Malate -> H2O2 + Oxaloacetate  (cytosol)
   Genes: MCZ6945803.1

237. NAD kinase (dTTP), EC 2.7.1.23
   TTP + NAD -> dTDP + NADP + H+  (cytosol)
   Genes: MCZ6946223.1

238. palmitoyl-lipoteichoic acid synthesis (n=24), linked, N-acetylglucosamine substituted, EC 2.7.8.-
   Palmitoyllipoteichoic acid (n=24), linked, unsubstituted + 24 UDP-N-acetylglucosamine <-> Palmitoyllipoteichoic acid (n=24), linked, N-acetyl-D-glucosamine + 24 UDP  (cytosol)
   Genes: MCZ6947431.1

239. methionyl aminopeptidase
   gly-pro-L + H2O -> Glycine + L-Proline  (cytosol)
   Genes: MCZ6947925.1 or MCZ6948895.1 or MCZ6947925.1 or MCZ6948895.1 or MCZ6946123.1 or MCZ6949000.1 or MCZ6948165.1 or MCZ6945992.1 or MCZ6947893.1

240. proline oxidase, EC 1.5.1.2
   L-Proline + Ubiquinone-8 -> H+ + 1-Pyrroline-5-carboxylate + Ubiquinol-8  (cytosol)
   Genes: MCZ6949074.1

241. FACOAL150(anteiso), EC 6.2.1.3
   fa4 + ATP + CoA -> PPi + AMP + fa4coa  (cytosol)
   Genes: MCZ6945417.1

242. UDP-N-acetyl-D-mannosaminuronic acid transferase
   Undecaprenyl diphospho N-acetyl-glucosamine + UDP-N-acetyl-D-mannosaminouronate <-> Undecaprenyl-diphospho-N-acetylglucosamine-N-acetylmannosaminuronate + UDP  (cytosol)
   Genes: MCZ6947442.1

243. N-Acetyl-D-glucosamine(anhydrous)N-Acetylmuramyl-tetrapeptide beta -1,4-N-acetylglucosaminidase
   N-Acetyl-D-glucosamine(anhydrous)N-Acetylmuramyl-tetrapeptide + H2O <-> N-Acetyl-D-glucosamine + 1,6-anhydrous-N-Acetylmuramyl-tetrapeptide  (cytosol)
   Genes: MCZ6949158.1

244. anhydrous-N-Acetylmuramyl-tetrapeptide amidase
   H2O + 1,6-anhydrous-N-Acetylmuramyl-tetrapeptide <-> L-alanine-D-glutamate-meso-2,6-diaminoheptanedioate-D-alanine + 1,6-anhydrous-N-Acetylmuramate  (cytosol)
   Genes: MCZ6948935.1 or MCZ6946035.1 or MCZ6946408.1 or MCZ6947805.1 or MCZ6948107.1 or MCZ6948935.1

245. UDP-N-acetylmuramate:L-alanyl-gamma-D-glutamyl-meso-diaminopimelate-D-alanine ligase
   UDP-MurNAc + L-alanine-D-glutamate-meso-2,6-diaminoheptanedioate-D-alanine + ATP -> UDP-N-acetylmuramoyl-L-alanyl-D-gamma-glutamyl-meso-2,6-diaminopimelate-D-alanine + ADP + Phosphate + H+  (cytosol)
   Genes: MCZ6947865.1

246. UDP-N-acetylmuramoyl-L-alanyl-D-gamma-glutamyl-meso-2,6-diaminopimelate-D-alanine L,D-carboxypeptidase
   H2O + UDP-N-acetylmuramoyl-L-alanyl-D-gamma-glutamyl-meso-2,6-diaminopimelate-D-alanine <-> UDP-N-acetylmuramoyl-L-alanyl-D-gamma-glutamyl-meso-2-6-diaminopimelate + D-Alanine  (cytosol)
   Genes: MCZ6949223.1

247. murein D,D-carboxypeptidase (murein5p4p) (periplasm), EC 3.4.16.4
   two linked disacharide pentapeptide and tetrapeptide murein units (uncrosslinked, middle of chain) + H2O <-> D-Alanine + two linked disacharide tetrapeptide murein units (uncrosslinked, middle of chain)  (cytosol)
   Genes: MCZ6945605.1 or MCZ6946805.1 or MCZ6948662.1 or MCZ6948906.1

248. murein D,D-carboxypeptidase (murein5px4p) (periplasm), EC 3.4.16.4
   H2O + two disacharide linked murein units, pentapeptide crosslinked tetrapeptide (A2pm->D-ala) (middle of chain) <-> D-Alanine + two disacharide linked murein units, tetrapeptide corsslinked tetrapeptide (A2pm->D-ala) (middle of chain)  (cytosol)
   Genes: MCZ6945605.1 or MCZ6946805.1 or MCZ6948662.1 or MCZ6948906.1

249. murein D,D-endopeptidase (murein4px4p) (periplasm)
   two disacharide linked murein units, tetrapeptide corsslinked tetrapeptide (A2pm->D-ala) (middle of chain) + H2O <-> two linked disacharide tetrapeptide murein units (uncrosslinked, middle of chain)  (cytosol)
   Genes: MCZ6945718.1 or MCZ6945605.1 or MCZ6946805.1 or MCZ6948662.1 or MCZ6948906.1

250. N-Acetyl-D-glucosamine(anhydrous)N-Acetylmuramyl-tetrapeptide amidase
   H2O + N-Acetyl-D-glucosamine(anhydrous)N-Acetylmuramyl-tetrapeptide <-> L-alanine-D-glutamate-meso-2,6-diaminoheptanedioate-D-alanine + N-Acetyl-D-glucosamine(anhydrous)N-Acetylmuramic acid  (cytosol)
   Genes: MCZ6948935.1 or MCZ6946035.1 or MCZ6946408.1 or MCZ6947805.1 or MCZ6948107.1 or MCZ6948935.1

251. N-Acetyl-D-glucosamine(anhydrous)N-Acetylmuramyl-tripeptide amidase
   N-Acetyl-D-glucosamine(anhydrous)N-Acetylmuramyl-tripeptide + H2O <-> L-alanine-D-glutamate-meso-2,6-diaminoheptanedioate + N-Acetyl-D-glucosamine(anhydrous)N-Acetylmuramic acid  (cytosol)
   Genes: MCZ6948935.1 or MCZ6946035.1 or MCZ6946408.1 or MCZ6947805.1 or MCZ6948107.1 or MCZ6948935.1

252. anhydrous-N-Acetylmuramyl-tripeptide amidase
   1,6-anhydrous-N-Acetylmuramyl-tripeptide + H2O <-> L-alanine-D-glutamate-meso-2,6-diaminoheptanedioate + 1,6-anhydrous-N-Acetylmuramate  (cytosol)
   Genes: MCZ6948935.1 or MCZ6946035.1 or MCZ6946408.1 or MCZ6947805.1 or MCZ6948107.1 or MCZ6948935.1

253. 1,6-anhydrous-N-Acetylmuramate kinase
   1,6-anhydrous-N-Acetylmuramate + H2O + ATP -> MurNAc 6-phosphate + ADP  (cytosol)
   Genes: MCZ6945251.1

254. 3-hydroxyacyl-[acyl-carrier-protein] dehydratase (n-C4:0), EC 4.2.1.58
   (R)-3-Hydroxyacyl-[acyl-carrier protein] <-> H2O + But-2-enoyl-[acyl-carrier protein]  (cytosol)
   Genes: MCZ6949015.1

255. lactate oxidation, EC 1.1.2.3
   L-Lactate + Ubiquinone-8 -> Pyruvate + Ubiquinol-8  (cytosol)
   Genes: MCZ6947240.1

256. isopentadecanoyl-Diacylglycerol kinase, EC 2.7.1.107
   1,2-Diisopentadecanoyl-sn-glycerol + ATP <-> 1,2-diisopentadecanoyl-sn-glycerol 3-phosphate + ADP  (cytosol)
   Genes: MCZ6947685.1

257. isopentadecanoyl-phosphatidate cytidylyltransferase, EC 2.7.7.41
   CTP + 1,2-diisopentadecanoyl-sn-glycerol 3-phosphate -> PPi + H+ + CDP-1,2-diisopentadecanoylglycerol  (cytosol)
   Genes: MCZ6949398.1 or MCZ6948172.1

258. LPS heptose kinase I (LPS core synthesis)
   heptosyl-heptosyl-kdo2-lipidA + ATP -> phospho-heptosyl-heptosyl-kdo2-lipidA + ADP + 4 H+  (cytosol)
   Genes: MCZ6947261.1